Central Metabolism in Methanospirillum hungatei
Subsystem of Methanospirillum_hungatei_JF-1 (thepanlab/ProStoichiometric), a genome-scale metabolic model of Methanospirillum hungatei. It holds 3 reactions and 2 genes.
The model file names no subsystems; reactions are grouped by the subsystem or pathway that their identifiers have in BiGG, VMH, KEGG or MetaCyc, so a group may be only a fragment of its pathway.

1. 1,3-propanediol dehydrogenase (13PPDH), EC 1.1.1.202
   3-Hydroxypropanal + H+ + NADH <-> 1,3-Propanediol + NAD+  (cytosol)
   Genes: WP_011447243.1

2. Glycerol-3-phosphate dehydrogenase (FAD) (G3PD), EC 1.1.5.3, 1.1.99.5
   FAD + Glycerol 3-phosphate <-> Dihydroxyacetone phosphate + FADH2  (cytosol)

3. Pyruvate,phosphate dikinase. (PPDK), EC 2.7.9.1
   ATP + Phosphate + Pyruvate -> AMP + H+ + Phosphoenolpyruvate + Diphosphate  (cytosol)
   Genes: WP_011448168.1